AGORA2 Mycobacterium abscessus M115: Fatty acid synthesis (part 2 of 2)
Organism: Mycobacterium abscessus M115
149 reactions and 82 genes.
Reactions are grouped by the subsystem they have in other AGORA2 strains.

- H+ + NADPH + trans-Hexadec-2-enoyl-[acyl-carrier protein] => NADP+ + Palmitoyl-ACP (n-C16:0ACP) in the cytoplasm. enoyl-[acyl-carrier-protein] reductase (NADPH) (n-C16:0) (EC 1.3.1.10), encoded by UUM_RS0106685. MetaNetX MNXR74373.
- H+ + NADH + trans-octadec-2-enoyl-[acyl-carrier protein] => NAD+ + Octadecanoyl-ACP (n-C18:0ACP) in the cytoplasm. enoyl-[acyl-carrier-protein] reductase (NADH) (n-C18:0) (EC 1.3.1.9), encoded by UUM_RS0110660. MetaNetX MNXR27738.
- H+ + NADPH + trans-octadec-2-enoyl-[acyl-carrier protein] => NADP+ + Octadecanoyl-ACP (n-C18:0ACP) in the cytoplasm. enoyl-[acyl-carrier-protein] reductase (NADPH) (n-C18:0) (EC 1.3.1.10), encoded by UUM_RS0106685. MetaNetX MNXR27737.
- But-2-enoyl-[acyl-carrier protein] + H+ + NADH => Butyryl-ACP (n-C4:0ACP) + NAD+ in the cytoplasm. enoyl-[acyl-carrier-protein] reductase (NADH) (n-C4:0) (EC 1.3.1.9), encoded by UUM_RS0110660.
- Butyryl-ACP (n-C4:0ACP) + H+ + Malonyl-[acyl-carrier protein] => 3-Oxohexanoyl-[acyl-carrier protein] + acyl carrier protein + CO2 in the cytoplasm. 3-oxoacyl-[acyl-carrier-protein] synthase (n-C6:0) (EC 2.3.1.41), encoded by (UUM_RS0118585 or UUM_RS0118575 or UUM_RS0100230 or UUM_RS0114970) and (UUM_RS0121200 or UUM_RS0118185). MetaNetX MNXR81385.
- 3-Oxohexanoyl-[acyl-carrier protein] + H+ + NADPH <=> (R)-3-Hydroxyhexanoyl-[acyl-carrier protein] + NADP+ in the cytoplasm. 3-oxoacyl-[acyl-carrier-protein] reductase (n-C6:0) (EC 1.1.1.100), encoded by UUM_RS0119265 or UUM_RS0118565 or UUM_RS0110655 or UUM_RS0101000 or UUM_RS0120020 or UUM_RS0107150 or UUM_RS0124825 or UUM_RS0117285 or UUM_RS0104180 or UUM_RS0120790 or UUM_RS0112910 or UUM_RS0118925. MetaNetX MNXR68190.
- But-2-enoyl-[acyl-carrier protein] + H+ + NADPH => Butyryl-ACP (n-C4:0ACP) + NADP+ in the cytoplasm. enoyl-[acyl-carrier-protein] reductase (NADPH) (n-C4:0) (EC 1.3.1.10), encoded by UUM_RS0106685. MetaNetX MNXR1844.
- 4-methyl-trans-pent-2-enoyl-ACP + H+ + NADPH => 4-methyl-pentanoyl-ACP + NADP+ in the cytoplasm. 4mtpent2eACP[c][e]:nad[c]P+ oxidoreductase (A-specific) (EC 1.3.1.10), encoded by UUM_RS0106685. MetaNetX MNXR27686.
- 4-methyl-pentanoyl-ACP + H+ + Malonyl-[acyl-carrier protein] => 6-methyl-3-oxo-heptanoyl-ACP + acyl carrier protein + CO2 in the cytoplasm. 4-methyl-pentanoyl-ACPmalonyl-[acyl-carrier-protein] C-acyltransferase (decarboxylating) (EC 2.3.1.41), encoded by (UUM_RS0118575 or UUM_RS0118585 or UUM_RS0100230 or UUM_RS0114970) and (UUM_RS0121200 or UUM_RS0118185). MetaNetX MNXR47569.
- 6-methyl-3-oxo-heptanoyl-ACP + H+ + NADPH <=> 6-methyl-3-hydroxy-heptanoyl-ACP + NADP+ in the cytoplasm. 6-methyl-3-oxo-heptanoyl-ACPNADP+ oxidoreductase (EC 1.1.1.100), encoded by UUM_RS0104180 or UUM_RS0120790 or UUM_RS0112910 or UUM_RS0118925 or UUM_RS0118565 or UUM_RS0119265 or UUM_RS0110655 or UUM_RS0120020 or UUM_RS0101000 or UUM_RS0107150 or UUM_RS0117285 or UUM_RS0124825. MetaNetX MNXR27688.
- 4-methyl-trans-pent-2-enoyl-ACP + H+ + NADH => 4-methyl-pentanoyl-ACP + NAD+ in the cytoplasm. 4-methyl-trans-pent-2-enoyl-ACPNAD+ oxidoreductase (A-specific) (EC 1.3.1.9), encoded by UUM_RS0110660. MetaNetX MNXR27719.
- H+ + NADH + trans-Hex-2-enoyl-[acyl-carrier protein] => Hexanoyl-ACP (n-C6:0ACP) + NAD+ in the cytoplasm. enoyl-[acyl-carrier-protein] reductase (NADH) (n-C6:0) (EC 1.3.1.9), encoded by UUM_RS0110660. MetaNetX MNXR68780.
- H+ + Hexanoyl-ACP (n-C6:0ACP) + Malonyl-[acyl-carrier protein] => 3-Oxooctanoyl-[acyl-carrier protein] + acyl carrier protein + CO2 in the cytoplasm. 3-oxoacyl-[acyl-carrier-protein] synthase (n-C8:0) (EC 2.3.1.41), encoded by (UUM_RS0121200 or UUM_RS0118185) and (UUM_RS0114970 or UUM_RS0100230 or UUM_RS0118575 or UUM_RS0118585). MetaNetX MNXR81386.
- 3-Oxooctanoyl-[acyl-carrier protein] + H+ + NADPH <=> (R)-3-Hydroxyoctanoyl-[acyl-carrier protein] + NADP+ in the cytoplasm. 3-oxoacyl-[acyl-carrier-protein] reductase (n-C8:0) (EC 1.1.1.100), encoded by UUM_RS0112910 or UUM_RS0120790 or UUM_RS0118925 or UUM_RS0104180 or UUM_RS0107150 or UUM_RS0124825 or UUM_RS0117285 or UUM_RS0118565 or UUM_RS0119265 or UUM_RS0110655 or UUM_RS0120020 or UUM_RS0101000. MetaNetX MNXR68191.
- H+ + NADPH + trans-Hex-2-enoyl-[acyl-carrier protein] => Hexanoyl-ACP (n-C6:0ACP) + NADP+ in the cytoplasm. enoyl-[acyl-carrier-protein] reductase (NADPH) (n-C6:0) (EC 1.3.1.10), encoded by UUM_RS0106685. MetaNetX MNXR68781.
- 6-methyl-trans-hept-2-enoyl-ACP + H+ + NADPH => 6-methyl-heptanoyl-ACP + NADP+ in the cytoplasm. 6mthept2eACP[c][e]:nad[c]P+ oxidoreductase (A-specific) (EC 1.3.1.10), encoded by UUM_RS0106685. MetaNetX MNXR27690.
- 6-methyl-heptanoyl-ACP + H+ + Malonyl-[acyl-carrier protein] => 8-methyl-3-oxo-nonanoyl-ACP + acyl carrier protein + CO2 in the cytoplasm. 6-methyl-heptanoyl-ACPmalonyl-[acyl-carrier-protein] C-acyltransferase (decarboxylating) (EC 2.3.1.41), encoded by (UUM_RS0118185 or UUM_RS0121200) and (UUM_RS0100230 or UUM_RS0118575 or UUM_RS0118585 or UUM_RS0114970). MetaNetX MNXR47570.
- 8-methyl-3-oxo-nonanoyl-ACP + H+ + NADPH <=> 8-methyl-3-hydroxy-nonanoyl-ACP + NADP+ in the cytoplasm. 8-methyl-3-oxo-nonanoyl-ACPNADP+ oxidoreductase (EC 1.1.1.100), encoded by UUM_RS0120020 or UUM_RS0101000 or UUM_RS0110655 or UUM_RS0119265 or UUM_RS0118565 or UUM_RS0124825 or UUM_RS0117285 or UUM_RS0107150 or UUM_RS0104180 or UUM_RS0118925 or UUM_RS0120790 or UUM_RS0112910. MetaNetX MNXR27692.
- 6-methyl-trans-hept-2-enoyl-ACP + H+ + NADH => 6-methyl-heptanoyl-ACP + NAD+ in the cytoplasm. 6-methyl-trans-hept-2-enoyl-ACPNAD+ oxidoreductase (A-specific) (EC 1.3.1.9), encoded by UUM_RS0110660. MetaNetX MNXR27720.
- H+ + NADH + trans-Oct-2-enoyl-[acyl-carrier protein] => NAD+ + Octanoyl-ACP (n-C8:0ACP) in the cytoplasm. enoyl-[acyl-carrier-protein] reductase (NADH) (n-C8:0) (EC 1.3.1.9), encoded by UUM_RS0110660. MetaNetX MNXR68782.
- H+ + Malonyl-[acyl-carrier protein] + Octanoyl-ACP (n-C8:0ACP) => 3-Oxodecanoyl-[acyl-carrier protein] + acyl carrier protein + CO2 in the cytoplasm. 3-oxoacyl-[acyl-carrier-protein] synthase (n-C10:0) (EC 2.3.1.41), encoded by (UUM_RS0121200 or UUM_RS0118185) and (UUM_RS0100230 or UUM_RS0118585 or UUM_RS0118575 or UUM_RS0114970). MetaNetX MNXR81380.
- 3-Oxodecanoyl-[acyl-carrier protein] + H+ + NADPH <=> (R)-3-Hydroxydecanoyl-[acyl-carrier protein] + NADP+ in the cytoplasm. 3-oxoacyl-[acyl-carrier-protein] reductase (n-C10:0) (EC 1.1.1.100), encoded by UUM_RS0101000 or UUM_RS0120020 or UUM_RS0119265 or UUM_RS0110655 or UUM_RS0118565 or UUM_RS0124825 or UUM_RS0117285 or UUM_RS0107150 or UUM_RS0104180 or UUM_RS0118925 or UUM_RS0120790 or UUM_RS0112910. MetaNetX MNXR68183.
- H+ + NADPH + trans-Oct-2-enoyl-[acyl-carrier protein] => NADP+ + Octanoyl-ACP (n-C8:0ACP) in the cytoplasm. enoyl-[acyl-carrier-protein] reductase (NADPH) (n-C8:0) (EC 1.3.1.10), encoded by UUM_RS0106685. MetaNetX MNXR68783.
- 8-methyl-trans-non-2-enoyl-ACP + H+ + NADPH => 8-methyl-nonanoyl-ACP + NADP+ in the cytoplasm. 8mtnon2eACP[c][e]:nad[c]P+ oxidoreductase (A-specific) (EC 1.3.1.10), encoded by UUM_RS0106685. MetaNetX MNXR27694.
- 8-methyl-nonanoyl-ACP + H+ + Malonyl-[acyl-carrier protein] => 10-methyl-3-oxo-undecanoyl-ACP + acyl carrier protein + CO2 in the cytoplasm. 8-methyl-nonanoyl-ACPmalonyl-[acyl-carrier-protein] C-acyltransferase (decarboxylating) (EC 2.3.1.41), encoded by (UUM_RS0114970 or UUM_RS0100230 or UUM_RS0118575 or UUM_RS0118585) and (UUM_RS0121200 or UUM_RS0118185). MetaNetX MNXR47571.
- 10-methyl-3-oxo-undecanoyl-ACP + H+ + NADPH <=> 10-methyl-3-hydroxy-undecanoyl-ACP + NADP+ in the cytoplasm. 10-methyl-3-oxo-undecanoyl-ACPNADP+ oxidoreductase (EC 1.1.1.100), encoded by UUM_RS0107150 or UUM_RS0117285 or UUM_RS0124825 or UUM_RS0119265 or UUM_RS0118565 or UUM_RS0110655 or UUM_RS0101000 or UUM_RS0120020 or UUM_RS0120790 or UUM_RS0112910 or UUM_RS0118925 or UUM_RS0104180. MetaNetX MNXR27696.
- 8-methyl-trans-non-2-enoyl-ACP + H+ + NADH => 8-methyl-nonanoyl-ACP + NAD+ in the cytoplasm. 8-methyl-trans-non-2-enoyl-ACPNAD+ oxidoreductase (A-specific) (EC 1.3.1.9), encoded by UUM_RS0110660. MetaNetX MNXR27721.
- 2-Methylprop-2-enoyl-CoA + H2O => (S)-3-Hydroxyisobutyryl-CoA in the cytoplasm. 3-hydroxyacyl-CoA dehydratase (3-hydroxyisobutyryl-CoA) (EC 4.2.1.17), encoded by UUM_RS0120960 or UUM_RS0123105 or UUM_RS0104105 or UUM_RS0106715 or UUM_RS0100335 or UUM_RS0111555 or UUM_RS0106705 or UUM_RS0113620 or UUM_RS0101060 or UUM_RS0113135 or UUM_RS0117750 or UUM_RS0107295 or UUM_RS0110585 or UUM_RS0108485 or UUM_RS0100425 or UUM_RS0104115 or UUM_RS0107185 or UUM_RS0113295 or UUM_RS0102460. MetaNetX MNXR32870.
- 2-methylcrotonoyl-CoA(4-) + H2O <=> (2S,3S)-3-hydroxy-2-methylbutanoyl-CoA(4-) in the cytoplasm. 2-Methylprop-2-enoyl-CoA (2-Methylbut-2-enoyl-CoA) (EC 4.2.1.17), encoded by UUM_RS0108485 or UUM_RS0100425 or UUM_RS0110585 or UUM_RS0107295 or UUM_RS0113135 or UUM_RS0117750 or UUM_RS0102460 or UUM_RS0107185 or UUM_RS0113295 or UUM_RS0104115 or UUM_RS0106715 or UUM_RS0104105 or UUM_RS0123105 or UUM_RS0113620 or UUM_RS0101060 or UUM_RS0111555 or UUM_RS0106705 or UUM_RS0100335 or UUM_RS0106790. MetaNetX MNXR1873.
- (2S,3S)-3-hydroxy-2-methylbutanoyl-CoA(4-) + NAD+ <=> 2-methylacetoacetyl-CoA(4-) + H+ + NADH in the cytoplasm. 3-hydroxyacyl-CoA dehydrogenase (2-Methylacetoacetyl-CoA) (EC 1.1.1.35), encoded by UUM_RS0106790 and (UUM_RS0102815 or UUM_RS0106510 or UUM_RS0106790 or UUM_RS0106520). MetaNetX MNXR2909.
- ATP + CoA + tetradecanoate (n-C14:0) => AMP + Diphosphate + Tetradecanoyl-CoA (n-C14:0CoA) in the cytoplasm. Fatty-Acid- Coenzyme A Ligase (Tetradecanoate) (EC 6.2.1.3), encoded by UUM_RS0123510 or UUM_RS0124765 or UUM_RS0116945 or UUM_RS1000000126475 or UUM_RS0114755 or UUM_RS0111175 or UUM_RS0102790 or UUM_RS0107065 or UUM_RS0102480 or UUM_RS0115030 or UUM_RS0109285 or UUM_RS0113210 or UUM_RS0102465 or UUM_RS0124590 or UUM_RS0101350 or UUM_RS0121030 or UUM_RS0105280 or UUM_RS0121880 or UUM_RS0101370 or UUM_RS0109290 or UUM_RS0100480 or UUM_RS0115885 or UUM_RS0100950 or UUM_RS0100430 or UUM_RS0117730 or UUM_RS0123180 or UUM_RS0112865 or UUM_RS0112270 or UUM_RS0116995 or UUM_RS0118815 or UUM_RS0100140 or UUM_RS0122080 or UUM_RS0121205 or UUM_RS0117000.
- ATP + CoA + Hexadecanoate (n-C16:0) => AMP + Palmitoyl-CoA (n-C16:0CoA) + Diphosphate in the cytoplasm. C160 Fatty Acid Activation (EC 6.2.1.3), encoded by UUM_RS0109285 or UUM_RS0115030 or UUM_RS0113210 or UUM_RS0102480 or UUM_RS0107065 or UUM_RS0102790 or UUM_RS0111175 or UUM_RS0124765 or UUM_RS0123510 or UUM_RS1000000126475 or UUM_RS0116945 or UUM_RS0114755 or UUM_RS0121030 or UUM_RS0101350 or UUM_RS0124590 or UUM_RS0102465 or UUM_RS0123180 or UUM_RS0112865 or UUM_RS0100430 or UUM_RS0117730 or UUM_RS0100950 or UUM_RS0100480 or UUM_RS0115885 or UUM_RS0121880 or UUM_RS0101370 or UUM_RS0105280 or UUM_RS0109290 or UUM_RS0117000 or UUM_RS0122080 or UUM_RS0121205 or UUM_RS0116995 or UUM_RS0118815 or UUM_RS0100140 or UUM_RS0112270.
- ATP + CoA + Hexadecenoate (n-C16:1) <=> AMP + Hexadecenoyl-CoA (n-C16:1CoA) + Diphosphate in the cytoplasm. Fatty-Acid- Coenzyme A Ligase (Hexadecenoate), encoded by UUM_RS0123180 or UUM_RS0112865 or UUM_RS0100430 or UUM_RS0117730 or UUM_RS0115885 or UUM_RS0100480 or UUM_RS0100950 or UUM_RS0105280 or UUM_RS0121880 or UUM_RS0101370 or UUM_RS0109290 or UUM_RS0117000 or UUM_RS0122080 or UUM_RS0121205 or UUM_RS0118815 or UUM_RS0116995 or UUM_RS0100140 or UUM_RS0112270 or UUM_RS0115030 or UUM_RS0109285 or UUM_RS0113210 or UUM_RS0102480 or UUM_RS0102790 or UUM_RS0111175 or UUM_RS0107065 or UUM_RS0123510 or UUM_RS0124765 or UUM_RS0116945 or UUM_RS1000000126475 or UUM_RS0114755 or UUM_RS0101350 or UUM_RS0121030 or UUM_RS0124590 or UUM_RS0102465. MetaNetX MNXR99156.
- ATP + CoA + octadecanoate (n-C18:0) => AMP + Diphosphate + Stearoyl-CoA (n-C18:0CoA) in the cytoplasm. C180 Fatty Acid Activation (EC 6.2.1.3), encoded by UUM_RS0123180 or UUM_RS0112865 or UUM_RS0100430 or UUM_RS0117730 or UUM_RS0100480 or UUM_RS0115885 or UUM_RS0100950 or UUM_RS0105280 or UUM_RS0101370 or UUM_RS0121880 or UUM_RS0109290 or UUM_RS0117000 or UUM_RS0121205 or UUM_RS0122080 or UUM_RS0116995 or UUM_RS0118815 or UUM_RS0100140 or UUM_RS0112270 or UUM_RS0115030 or UUM_RS0109285 or UUM_RS0113210 or UUM_RS0102480 or UUM_RS0111175 or UUM_RS0102790 or UUM_RS0107065 or UUM_RS0123510 or UUM_RS0124765 or UUM_RS1000000126475 or UUM_RS0116945 or UUM_RS0114755 or UUM_RS0121030 or UUM_RS0101350 or UUM_RS0124590 or UUM_RS0102465.
- ATP + CoA + octadecenoate (n-C18:1) => AMP + Octadecenoyl-CoA (n-C18:1CoA) + Diphosphate in the cytoplasm. C181 Fatty Acid Activation (EC 6.2.1.3), encoded by UUM_RS0112865 or UUM_RS0123180 or UUM_RS0117730 or UUM_RS0100430 or UUM_RS0115885 or UUM_RS0100480 or UUM_RS0100950 or UUM_RS0109290 or UUM_RS0105280 or UUM_RS0101370 or UUM_RS0121880 or UUM_RS0117000 or UUM_RS0121205 or UUM_RS0122080 or UUM_RS0100140 or UUM_RS0116995 or UUM_RS0118815 or UUM_RS0112270 or UUM_RS0113210 or UUM_RS0115030 or UUM_RS0109285 or UUM_RS0102480 or UUM_RS0111175 or UUM_RS0102790 or UUM_RS0107065 or UUM_RS1000000126475 or UUM_RS0114755 or UUM_RS0116945 or UUM_RS0123510 or UUM_RS0124765 or UUM_RS0121030 or UUM_RS0101350 or UUM_RS0124590 or UUM_RS0102465.
- ATP + CoA + Fatty acid (Anteiso-C15:0) <=> fa4coa,Anteiso-C15:0 CoA Anteisopentadecanoyl-CoA + AMP + Diphosphate in the cytoplasm. fatty-acid--CoA ligase (ANTEISO15) (EC 6.2.1.3), encoded by UUM_RS0112865 or UUM_RS0123180 or UUM_RS0117730 or UUM_RS0100430 or UUM_RS0115885 or UUM_RS0100480 or UUM_RS0100950 or UUM_RS0109290 or UUM_RS0105280 or UUM_RS0121880 or UUM_RS0101370 or UUM_RS0117000 or UUM_RS0121205 or UUM_RS0122080 or UUM_RS0100140 or UUM_RS0116995 or UUM_RS0118815 or UUM_RS0112270 or UUM_RS0113210 or UUM_RS0115030 or UUM_RS0109285 or UUM_RS0102480 or UUM_RS0111175 or UUM_RS0102790 or UUM_RS0107065 or UUM_RS1000000126475 or UUM_RS0116945 or UUM_RS0114755 or UUM_RS0123510 or UUM_RS0124765 or UUM_RS0101350 or UUM_RS0121030 or UUM_RS0124590 or UUM_RS0102465. MetaNetX MNXR27602.
- ATP + CoA + Fatty acid (Anteiso-C17:0) <=> fa12coa,Anteiso-C17:0 CoA Anteisoheptadecanoyl-CoA + AMP + Diphosphate in the cytoplasm. fatty-acid--CoA ligase (ANTEISO17) (EC 6.2.1.3), encoded by UUM_RS0109290 or UUM_RS0105280 or UUM_RS0121880 or UUM_RS0101370 or UUM_RS0100480 or UUM_RS0115885 or UUM_RS0100950 or UUM_RS0117730 or UUM_RS0100430 or UUM_RS0112865 or UUM_RS0123180 or UUM_RS0112270 or UUM_RS0100140 or UUM_RS0118815 or UUM_RS0116995 or UUM_RS0122080 or UUM_RS0121205 or UUM_RS0117000 or UUM_RS1000000126475 or UUM_RS0116945 or UUM_RS0114755 or UUM_RS0123510 or UUM_RS0124765 or UUM_RS0102790 or UUM_RS0111175 or UUM_RS0107065 or UUM_RS0102480 or UUM_RS0113210 or UUM_RS0115030 or UUM_RS0109285 or UUM_RS0102465 or UUM_RS0124590 or UUM_RS0101350 or UUM_RS0121030. MetaNetX MNXR27605.
- ATP + CoA + Fatty acid (Iso-C14:0) <=> AMP + fa1coa,Iso-C14:0 CoA Isotetradecanoyl-CoA + Diphosphate in the cytoplasm. fatty-acid--CoA ligase (ISO14) (EC 6.2.1.3), encoded by UUM_RS0102465 or UUM_RS0124590 or UUM_RS0121030 or UUM_RS0101350 or UUM_RS1000000126475 or UUM_RS0116945 or UUM_RS0114755 or UUM_RS0123510 or UUM_RS0124765 or UUM_RS0102790 or UUM_RS0111175 or UUM_RS0107065 or UUM_RS0102480 or UUM_RS0113210 or UUM_RS0115030 or UUM_RS0109285 or UUM_RS0112270 or UUM_RS0100140 or UUM_RS0116995 or UUM_RS0118815 or UUM_RS0122080 or UUM_RS0121205 or UUM_RS0117000 or UUM_RS0109290 or UUM_RS0105280 or UUM_RS0121880 or UUM_RS0101370 or UUM_RS0115885 or UUM_RS0100480 or UUM_RS0100950 or UUM_RS0117730 or UUM_RS0100430 or UUM_RS0112865 or UUM_RS0123180. MetaNetX MNXR27601.
- ATP + CoA + Fatty acid (Iso-C15:0) <=> AMP + fa3coa,Iso-C15:0 CoA Isopentadecanoyl-CoA + Diphosphate in the cytoplasm. fatty-acid--CoA ligase (ISO15) (EC 6.2.1.3), encoded by UUM_RS0101350 or UUM_RS0121030 or UUM_RS0124590 or UUM_RS0102465 or UUM_RS0109285 or UUM_RS0115030 or UUM_RS0113210 or UUM_RS0102480 or UUM_RS0107065 or UUM_RS0102790 or UUM_RS0111175 or UUM_RS0124765 or UUM_RS0123510 or UUM_RS0116945 or UUM_RS1000000126475 or UUM_RS0114755 or UUM_RS0117000 or UUM_RS0121205 or UUM_RS0122080 or UUM_RS0118815 or UUM_RS0116995 or UUM_RS0100140 or UUM_RS0112270 or UUM_RS0123180 or UUM_RS0112865 or UUM_RS0100430 or UUM_RS0117730 or UUM_RS0100950 or UUM_RS0100480 or UUM_RS0115885 or UUM_RS0101370 or UUM_RS0121880 or UUM_RS0105280 or UUM_RS0109290. MetaNetX MNXR27603.
- ATP + CoA + Fatty acid (iso-C16:0) <=> AMP + fa6coa,Iso-C16:0 CoA Isohexadecanoyl-CoA + Diphosphate in the cytoplasm. fatty-acid--CoA ligase (ISO16) (EC 6.2.1.3), encoded by UUM_RS0114755 or UUM_RS1000000126475 or UUM_RS0116945 or UUM_RS0124765 or UUM_RS0123510 or UUM_RS0107065 or UUM_RS0111175 or UUM_RS0102790 or UUM_RS0102480 or UUM_RS0113210 or UUM_RS0109285 or UUM_RS0115030 or UUM_RS0102465 or UUM_RS0124590 or UUM_RS0121030 or UUM_RS0101350 or UUM_RS0109290 or UUM_RS0121880 or UUM_RS0101370 or UUM_RS0105280 or UUM_RS0100950 or UUM_RS0115885 or UUM_RS0100480 or UUM_RS0117730 or UUM_RS0100430 or UUM_RS0112865 or UUM_RS0123180 or UUM_RS0112270 or UUM_RS0100140 or UUM_RS0118815 or UUM_RS0116995 or UUM_RS0121205 or UUM_RS0122080 or UUM_RS0117000. MetaNetX MNXR27604.
- ATP + CoA + Fatty acid (Iso-C17:0) <=> AMP + fa11coa, Iso-C17:0 CoA Isoheptadecanoyl-CoA + Diphosphate in the cytoplasm. fatty-acid--CoA ligase (ISO17) (EC 6.2.1.3), encoded by UUM_RS0112865 or UUM_RS0123180 or UUM_RS0117730 or UUM_RS0100430 or UUM_RS0100950 or UUM_RS0115885 or UUM_RS0100480 or UUM_RS0109290 or UUM_RS0121880 or UUM_RS0101370 or UUM_RS0105280 or UUM_RS0117000 or UUM_RS0121205 or UUM_RS0122080 or UUM_RS0100140 or UUM_RS0116995 or UUM_RS0118815 or UUM_RS0112270 or UUM_RS0113210 or UUM_RS0109285 or UUM_RS0115030 or UUM_RS0102480 or UUM_RS0107065 or UUM_RS0111175 or UUM_RS0102790 or UUM_RS1000000126475 or UUM_RS0116945 or UUM_RS0114755 or UUM_RS0124765 or UUM_RS0123510 or UUM_RS0121030 or UUM_RS0101350 or UUM_RS0124590 or UUM_RS0102465. MetaNetX MNXR27606.
- Acetoacetyl-CoA + H+ + NADH <=> (S)-3-hydroxybutanoyl-CoA(4-) + NAD+ in the cytoplasm. 3-hydroxyacyl-CoA dehydrogenase (acetoacetyl-CoA) (EC 1.1.1.35), encoded by UUM_RS0106790 and (UUM_RS0102815 or UUM_RS0106510 or UUM_RS0106790 or UUM_RS0106520). MetaNetX MNXR2899.
- (S)-3-hydroxybutanoyl-CoA(4-) <=> crotonoyl-CoA(4-) + H2O in the cytoplasm. 3-hydroxyacyl-CoA dehydratase (3-hydroxybutanoyl-CoA) (EC 4.2.1.17), encoded by UUM_RS0110585 or UUM_RS0100425 or UUM_RS0108485 or UUM_RS0117750 or UUM_RS0113135 or UUM_RS0107295 or UUM_RS0113295 or UUM_RS0107185 or UUM_RS0102460 or UUM_RS0104115 or UUM_RS0106715 or UUM_RS0123105 or UUM_RS0104105 or UUM_RS0106705 or UUM_RS0111555 or UUM_RS0101060 or UUM_RS0113620 or UUM_RS0100335. MetaNetX MNXR1863.
- 3-Oxohexanoyl-CoA + H+ + NADH <=> (S)-3-Hydroxyhexanoyl-CoA + NAD+ in the cytoplasm. 3-hydroxyacyl-CoA dehydrogenase (3-oxohexanoyl-CoA) (EC 1.1.1.35), encoded by (UUM_RS0106510 or UUM_RS0102815 or UUM_RS0106790 or UUM_RS0106520) and UUM_RS0106790. MetaNetX MNXR2901.
- 3-Oxooctanoyl-CoA + H+ + NADH <=> (S)-3-Hydroxyoctanoyl-CoA + NAD+ in the cytoplasm. 3-hydroxyacyl-CoA dehydrogenase (3-oxooctanoyl-CoA) (EC 1.1.1.35), encoded by UUM_RS0106790 and (UUM_RS0102815 or UUM_RS0106510 or UUM_RS0106520 or UUM_RS0106790). MetaNetX MNXR2902.
- (S)-3-Hydroxyoctanoyl-CoA <=> H2O + trans-Oct-2-enoyl-CoA in the cytoplasm. 3-hydroxyacyl-CoA dehydratase (3-hydroxyoctanoyl-CoA) (EC 4.2.1.17), encoded by UUM_RS0102460 or UUM_RS0107185 or UUM_RS0113295 or UUM_RS0104115 or UUM_RS0108485 or UUM_RS0100425 or UUM_RS0110585 or UUM_RS0107295 or UUM_RS0113135 or UUM_RS0117750 or UUM_RS0113620 or UUM_RS0101060 or UUM_RS0111555 or UUM_RS0106705 or UUM_RS0100335 or UUM_RS0106715 or UUM_RS0104105 or UUM_RS0123105. MetaNetX MNXR1867.
- H+ + NADH + trans-Oct-2-enoyl-CoA => NAD+ + Octanoyl-CoA (n-C8:0CoA) in the cytoplasm. acyl-CoA dehydrogenase (octanoyl-CoA), reversed (EC 1.3.8.7, 1.3.8.8), encoded by UUM_RS0101390 or UUM_RS0124570 or UUM_RS0111905 or UUM_RS0102485 or UUM_RS0123520. MetaNetX MNXR415.
- 3-Oxodecanoyl-CoA + H+ + NADH <=> (S)-3-Hydroxydecanoyl-CoA + NAD+ in the cytoplasm. 3-hydroxyacyl-CoA dehydrogenase (3-oxodecanoyl-CoA) (EC 1.1.1.35), encoded by UUM_RS0106790 and (UUM_RS0106790 or UUM_RS0106520 or UUM_RS0102815 or UUM_RS0106510). MetaNetX MNXR2903.
- (S)-3-Hydroxydecanoyl-CoA <=> trans-Dec-2-enoyl-CoA + H2O in the cytoplasm. 3-hydroxyacyl-CoA dehydratase (3-hydroxydecanoyl-CoA) (EC 4.2.1.17), encoded by UUM_RS0123105 or UUM_RS0104105 or UUM_RS0106715 or UUM_RS0100335 or UUM_RS0111555 or UUM_RS0106705 or UUM_RS0113620 or UUM_RS0101060 or UUM_RS0113135 or UUM_RS0117750 or UUM_RS0107295 or UUM_RS0110585 or UUM_RS0108485 or UUM_RS0100425 or UUM_RS0104115 or UUM_RS0107185 or UUM_RS0113295 or UUM_RS0102460. MetaNetX MNXR1868.
- trans-Dec-2-enoyl-CoA + H+ + NADH => Decanoyl-CoA (n-C10:0CoA) + NAD+ in the cytoplasm. acyl-CoA dehydrogenase (decanoyl-CoA), reversed (EC 1.3.8.7, 1.3.8.8), encoded by UUM_RS0101390 or UUM_RS0124570 or UUM_RS0123520 or UUM_RS0111905 or UUM_RS0102485. MetaNetX MNXR417.
- 3-Oxododecanoyl-CoA + H+ + NADH <=> (S)-3-Hydroxydodecanoyl-CoA + NAD+ in the cytoplasm. 3-hydroxyacyl-CoA dehydrogenase (3-oxododecanoyl-CoA) (EC 1.1.1.35), encoded by UUM_RS0106790 and (UUM_RS0106520 or UUM_RS0106790 or UUM_RS0106510 or UUM_RS0102815). MetaNetX MNXR2904.
- (S)-3-Hydroxydodecanoyl-CoA <=> trans-Dodec-2-enoyl-CoA + H2O in the cytoplasm. 3-hydroxyacyl-CoA dehydratase (3-hydroxydodecanoyl-CoA) (EC 4.2.1.17), encoded by UUM_RS0100335 or UUM_RS0111555 or UUM_RS0106705 or UUM_RS0113620 or UUM_RS0101060 or UUM_RS0123105 or UUM_RS0104105 or UUM_RS0106715 or UUM_RS0104115 or UUM_RS0107185 or UUM_RS0113295 or UUM_RS0102460 or UUM_RS0113135 or UUM_RS0117750 or UUM_RS0107295 or UUM_RS0110585 or UUM_RS0108485 or UUM_RS0100425. MetaNetX MNXR1869.
- trans-Dodec-2-enoyl-CoA + H+ + NADH => Dodecanoyl-CoA (n-C12:0CoA) + NAD+ in the cytoplasm. acyl-CoA dehydrogenase (dodecanoyl-CoA), reversed (EC 1.3.8.7, 1.3.8.8), encoded by UUM_RS0124570 or UUM_RS0101390 or UUM_RS0111905 or UUM_RS0102485 or UUM_RS0123520. MetaNetX MNXR419.
- 3-Oxotetradecanoyl-CoA + H+ + NADH <=> (S)-3-Hydroxytetradecanoyl-CoA + NAD+ in the cytoplasm. 3-hydroxyacyl-CoA dehydrogenase (3-oxotetradecanoyl-CoA) (EC 1.1.1.35), encoded by (UUM_RS0102815 or UUM_RS0106510 or UUM_RS0106790 or UUM_RS0106520) and UUM_RS0106790. MetaNetX MNXR2905.
- (S)-3-Hydroxytetradecanoyl-CoA <=> H2O + trans-Tetradec-2-enoyl-CoA in the cytoplasm. 3-hydroxyacyl-CoA dehydratase (3-hydroxytetradecanoyl-CoA) (EC 4.2.1.17), encoded by UUM_RS0104105 or UUM_RS0123105 or UUM_RS0106715 or UUM_RS0100335 or UUM_RS0113620 or UUM_RS0101060 or UUM_RS0111555 or UUM_RS0106705 or UUM_RS0107295 or UUM_RS0113135 or UUM_RS0117750 or UUM_RS0108485 or UUM_RS0100425 or UUM_RS0110585 or UUM_RS0104115 or UUM_RS0102460 or UUM_RS0107185 or UUM_RS0113295. MetaNetX MNXR1870.
- H+ + NADH + trans-Tetradec-2-enoyl-CoA => NAD+ + Tetradecanoyl-CoA (n-C14:0CoA) in the cytoplasm. acyl-CoA dehydrogenase (tetradecanoyl-CoA), reversed (EC 1.3.8.7, 1.3.8.8), encoded by UUM_RS0124570 or UUM_RS0101390 or UUM_RS0102485 or UUM_RS0111905 or UUM_RS0123520. MetaNetX MNXR421.
- 3-oxopalmitoyl-CoA(4-) + H+ + NADH <=> (S)-3-Hydroxyhexadecanoyl-CoA + NAD+ in the cytoplasm. 3-hydroxyacyl-CoA dehydrogenase (3-oxohexadecanoyl-CoA) (EC 1.1.1.35), encoded by UUM_RS0106790 and (UUM_RS0106520 or UUM_RS0106790 or UUM_RS0106510 or UUM_RS0102815). MetaNetX MNXR2906.
- (S)-3-Hydroxyhexadecanoyl-CoA <=> H2O + trans-Hexadec-2-enoyl-CoA in the cytoplasm. 3-hydroxyacyl-CoA dehydratase (3-hydroxyhexadecanoyl-CoA) (EC 4.2.1.17), encoded by UUM_RS0104105 or UUM_RS0123105 or UUM_RS0106715 or UUM_RS0100335 or UUM_RS0101060 or UUM_RS0113620 or UUM_RS0106705 or UUM_RS0111555 or UUM_RS0107295 or UUM_RS0117750 or UUM_RS0113135 or UUM_RS0100425 or UUM_RS0108485 or UUM_RS0110585 or UUM_RS0104115 or UUM_RS0102460 or UUM_RS0113295 or UUM_RS0107185. MetaNetX MNXR1871.
- H+ + trans-Hexadec-2-enoyl-CoA + NADH => NAD+ + Palmitoyl-CoA (n-C16:0CoA) in the cytoplasm. acyl-CoA dehydrogenase (hexadecanoyl-CoA), irreversible (EC 1.3.8.7, 1.3.8.8), encoded by UUM_RS0101390 or UUM_RS0124570 or UUM_RS0111905 or UUM_RS0102485 or UUM_RS0123520. MetaNetX MNXR423.
- (3S)-3-Hydroxyadipyl-CoA + NAD+ => H+ + NADH + 3-Oxoadipyl-CoA in the cytoplasm. 3-hydroxyadipyl-CoA dehydrogenase (NADH) (EC 1.1.1.35), encoded by UUM_RS0106790 and (UUM_RS0102815 or UUM_RS0106510 or UUM_RS0106790 or UUM_RS0106520). MetaNetX MNXR60328.
- Acetyl-ACP + H+ + Malonyl-[acyl-carrier protein] => acyl carrier protein + Acetoacetyl-ACP + CO2 in the cytoplasm. beta-ketoacyl-ACP synthase (EC 2.3.1.41), encoded by (UUM_RS0121200 or UUM_RS0118185) and (UUM_RS0100230 or UUM_RS0118585 or UUM_RS0118575 or UUM_RS0114970). MetaNetX MNXR83172.
- Acetoacetyl-ACP + H+ + NADPH <=> (3R)-3-Hydroxyacyl-[acyl-carrier protein] + NADP+ in the cytoplasm. 3-oxoacyl-[acyl-carrier-protein] reductase (n-C4:0) (EC 1.1.1.100), encoded by UUM_RS0104180 or UUM_RS0118925 or UUM_RS0112910 or UUM_RS0120790 or UUM_RS0101000 or UUM_RS0120020 or UUM_RS0119265 or UUM_RS0110655 or UUM_RS0118565 or UUM_RS0117285 or UUM_RS0124825 or UUM_RS0107150. MetaNetX MNXR74285.